A KEGG organism pathway
Organism: Nymphaea colorata (blue-petal water lily) (Eukaryotes > Plants > Basal angiosperms > Water-lily family) (part 11 of 12)
Derived from the reference map by orthology, which does not show that the pathway is active here.

## Further reactions
- CDP-diacylglycerol <=> Phosphatidylglycerophosphate. CDP-diacylglycerol + sn-Glycerol 3-phosphate <=> CMP + Phosphatidylglycerophosphate (R01801, EC 2.7.8.5). Catalysed by CDP-diacylglycerol---glycerol-3-phosphate 3-phosphatidyltransferase: 116248755, 116254438.
- Phosphatidylglycerophosphate <=> Phosphatidylglycerol. Phosphatidylglycerophosphate + H2O <=> Phosphatidylglycerol + Orthophosphate (R02029, EC 3.1.3.27). Catalysed by phosphatidylglycerophosphatase: 116247327.
- CDP-diacylglycerol + Phosphatidylglycerol <=> Cardiolipin. Phosphatidylglycerol + CDP-diacylglycerol <=> Cardiolipin + CMP (R02030, EC 2.7.8.41). Catalysed by cardiolipin synthase (CMP-forming): 116259432.
- D-Glucose 6-phosphate <=> D-Glucose. ATP + D-Glucose <=> ADP + D-Glucose 6-phosphate (R00299, EC 2.7.1.1). Catalysed by hexokinase: 116248936, 116256027, 116258469, 116260477, 116264647.
- D-Glucose 6-phosphate <=> D-Fructose 6-phosphate (R00771, EC 5.3.1.9). Catalysed by glucose-6-phosphate isomerase: 116262580, 116264147.
- D-Glucose 6-phosphate <=> 1D-myo-Inositol 3-phosphate (R07324, EC 5.5.1.4). Catalysed by myo-inositol-1-phosphate synthase: 116247996, 116258943.
- Lactosylceramide <=> Glucosylceramide. Lactosylceramide + H2O <=> Glucosylceramide + D-Galactose (R03355, EC 3.2.1.23). Catalysed by beta-galactosidase: 116251061; beta-galactosidase: 116256817.
- Lactosylceramide sulfate <=> Gangliotriaosylceramide-II3 sulfate. Gangliotriaosylceramide-II3 sulfate + H2O <=> Lactosylceramide sulfate + N-Acetyl-D-galactosamine (R12963, EC 3.2.1.52). Catalysed by hexosaminidase: 116245495, 116245496, 116256204, 116258719, 116268047.
- Glutathione <=> Cys-Gly. Glutathione + H2O <=> Cys-Gly + L-Glutamate (R00494, EC 3.4.19.13). Catalysed by gamma-glutamyltranspeptidase / glutathione hydrolase / leukotriene-C4 hydrolase: 116263310.
- Cys-Gly <=> Glycine + L-Cysteine. Cys-Gly + H2O <=> L-Cysteine + Glycine (R00899, EC 3.4.11.1, 3.4.11.2). Catalysed by leucyl aminopeptidase: 116250135; aminopeptidase N: 116265540.
- Glutathione <=> (5-L-Glutamyl)-L-amino acid. Glutathione + L-Amino acid <=> Cys-Gly + (5-L-Glutamyl)-L-amino acid (R01262, EC 2.3.2.2). Catalysed by gamma-glutamyltranspeptidase / glutathione hydrolase / leukotriene-C4 hydrolase: 116263310.
- (5-L-Glutamyl)-L-amino acid <=> 5-Oxoproline. (5-L-Glutamyl)-L-amino acid <=> 5-Oxoproline + L-Amino acid (R03749, EC 4.3.2.9). Catalysed by gamma-glutamylcyclotransferase, plant: 116249217, 116262524.
- Glutathione <=> R-S-Glutathione. RX + Glutathione <=> Halide + R-S-Glutathione (R03522, EC 2.5.1.18). Catalysed by glutathione S-transferase: 116245622, 116247280, 116248127, 116248210, 116248453, 116249718, 116250187, 116251203, 116251252, 116253936, 116254031, 116254044, 116254109, 116254304, 116254865, 116254906, 116255276, 116256302, 116256315, 116256335, 116256474, 116256898, 116256927, 116259083, 116259989, 116261369, 116261902, 116267559, 116268063; glutathione dehydrogenase/transferase: 116254866, 116255819.
- R-S-Glutathione <=> R-S-Cysteinylglycine. R-S-Glutathione + H2O <=> R-S-Cysteinylglycine + L-Glutamate (R03916, EC 2.3.2.2). Catalysed by gamma-glutamyltranspeptidase / glutathione hydrolase / leukotriene-C4 hydrolase: 116263310.
- R-S-Cysteinylglycine <=> S-Substituted L-cysteine. R-S-Cysteinylglycine + H2O <=> S-Substituted L-cysteine + Glycine (R04951, EC 3.4.11.1, 3.4.11.2). Catalysed by leucyl aminopeptidase: 116250135; aminopeptidase N: 116265540.
- Glutathione disulfide <=> Glutathione. 2 Glutathione + NADP+ <=> Glutathione disulfide + NADPH + H+ (R00115, EC 1.8.1.7). Catalysed by glutathione reductase (NADPH): 116255707, 116266317.
- Glutathione disulfide <=> Glutathione. Hydrogen peroxide + 2 Glutathione <=> Glutathione disulfide + 2 H2O (R00274, EC 1.11.1.9). Catalysed by glutathione peroxidase: 116251448, 116252679, 116264432, 116265445.
- Glutathione disulfide <=> Glutathione. 2 Glutathione + ROOH <=> Glutathione disulfide + H2O + ROH (R12578, EC 1.11.1.27). Catalysed by peroxiredoxin 6: 116263208.
- Paragloboside <=> IV4Gala-nLc4-Cer. UDP-D-galactose + Paragloboside <=> UDP + IV4Gala-nLc4-Cer (R11375, EC 2.4.1.228). Catalysed by lactosylceramide 4-alpha-galactosyltransferase: 116252357, 116254064.
- Dolichyl diphosphate <=> Dolichyl phosphate. Dolichyl diphosphate + H2O <=> Dolichyl phosphate + Orthophosphate (R01004, EC 3.6.1.43). Catalysed by dolichyldiphosphatase: 116248810, 116254794.
- Peptide <=> L-Proline. Peptide + H2O <=> L-Proline + Peptide (R00135, EC 3.4.11.5). Catalysed by proline iminopeptidase: 116251439.
- Pyridoxal <=> Pyridoxal phosphate. Pyridoxal phosphate + H2O <=> Pyridoxal + Orthophosphate (R00173, EC 3.1.3.74). Catalysed by pyridoxal phosphate phosphatase PHOSPHO2: 116255618, 116258654.
- P1,P3-Bis(5'-adenosyl) triphosphate <=> ADP. P1,P3-Bis(5'-adenosyl) triphosphate + H2O <=> ADP + AMP (R00187, EC 3.6.1.29). Catalysed by bis(5'-adenosyl)-triphosphatase: 116246684, 116262409.
- L-Asparagine <=> L-Aspartate. L-Asparagine + H2O <=> L-Aspartate + Ammonia (R00485, EC 3.5.1.1). Catalysed by L-asparaginase / beta-aspartyl-peptidase: 116257103, 116259988.
- Formamide <=> Ammonia. Formamide + H2O <=> Formate + Ammonia (R00524, EC 3.5.1.49). Catalysed by formamidase: 116245581, 116252914.
- L-Asparagine <=> L-Aspartate. ATP + L-Aspartate + L-Glutamine + H2O <=> AMP + Diphosphate + L-Asparagine + L-Glutamate (R00578, EC 6.3.5.4). Catalysed by asparagine synthase (glutamine-hydrolysing): 116248778, 116254198.
- ITP <=> IDP. ITP + H2O <=> IDP + Orthophosphate (R00719, EC 3.6.1.5). Catalysed by apyrase: 116248661, 116259942; apyrase: 116260295.
- IDP <=> IMP. IDP + H2O <=> IMP + Orthophosphate (R00961, EC 3.6.1.5). Catalysed by apyrase: 116248661, 116259942; apyrase: 116260295.
- ITP <=> IMP. ITP + H2O <=> IMP + Diphosphate (R00720, EC 3.6.1.66). Catalysed by XTP/dITP diphosphohydrolase: 116265953, 116267949.
- ITP <=> IDP. ATP + IDP <=> ADP + ITP (R00722, EC 2.7.4.6). Catalysed by nucleoside-diphosphate kinase: 116245615, 116252126, 116264361, 116265386, 116267285, 116267286, 116267288.
- Ethanol <=> Acetaldehyde. Ethanol + NADP+ <=> Acetaldehyde + NADPH + H+ (R00746, EC 1.1.1.2). Catalysed by alcohol dehydrogenase (NADP+): 116254323, 116255002, 116262933.
- Ethanol <=> Acetaldehyde. Ethanol + NAD+ <=> Acetaldehyde + NADH + H+ (R00754, EC 1.1.1.1). Catalysed by alcohol dehydrogenase: 116259959, 116260546, 116262868; S-(hydroxymethyl)glutathione dehydrogenase / alcohol dehydrogenase: 116252299, 116258642, 116258847; alcohol dehydrogenase class-P: 116247821, 116247825, 116248570, 116248578, 116261547, 116261553, 116266018, 116266659, 116266856, 116266857.
- 2-(alpha-Hydroxyethyl)thiamine diphosphate <=> Acetaldehyde. Acetaldehyde + Thiamin diphosphate <=> 2-(alpha-Hydroxyethyl)thiamine diphosphate (R00755, EC 4.1.1.1). Catalysed by pyruvate decarboxylase: 116255153, 116260890, 116261786, 116262786.
- Sucrose 6'-phosphate <=> UDP-glucose. UDP-glucose + D-Fructose 6-phosphate <=> UDP + Sucrose 6'-phosphate (R00766, EC 2.4.1.14). Catalysed by sucrose-phosphate synthase: 116247930, 116252430, 116255426.
- D-Sorbitol <=> D-Fructose. D-Sorbitol + NAD+ <=> D-Fructose + NADH + H+ (R00875, EC 1.1.1.14). Catalysed by L-iditol 2-dehydrogenase: 116260847, 116260926.
- Dolichyl phosphate D-mannose <=> GDP-mannose + Dolichyl phosphate. GDP-mannose + Dolichyl phosphate <=> GDP + Dolichyl phosphate D-mannose (R01009, EC 2.4.1.83). Catalysed by dolichol-phosphate mannosyltransferase: 116266220; dolichol phosphate-mannose biosynthesis regulatory protein: 116260230; dolichol-phosphate mannosyltransferase subunit 3: 116265013.
- D-Ribose <=> D-Ribose 5-phosphate. ATP + D-Ribose <=> ADP + D-Ribose 5-phosphate (R01051, EC 2.7.1.15). Catalysed by ribokinase: 116264075.
- ADP-ribose <=> D-Ribose 5-phosphate. ADP-ribose + H2O <=> AMP + D-Ribose 5-phosphate (R01054, EC 3.6.1.13, 3.6.1.53). Catalysed by manganese-dependent ADP-ribose/CDP-alcohol diphosphatase: 116250524; ADP-ribose/FAD diphosphatase: 116260270.
- L-Asparagine <=> 3-Cyano-L-alanine. L-Asparagine <=> 3-Cyano-L-alanine + H2O (R01267, EC 3.5.5.4, 4.2.1.65). Catalysed by beta-cyano-L-alanine hydratase/nitrilase: 116267212.
- Nicotinamide-beta-riboside <=> Nicotinamide. Nicotinamide-beta-riboside + H2O <=> Nicotinamide + D-Ribose (R01273, EC 3.2.2.3). Catalysed by uridine nucleosidase: 116245689, 116260385.
- 2-Oxosuccinamate <=> Oxaloacetate. 2-Oxosuccinamate + H2O <=> Oxaloacetate + Ammonia (R00348, EC 3.5.1.3). Catalysed by omega-amidase: 116263142.
- Phenyllactate <=> Phenylpyruvate. Phenyllactate + NAD+ <=> Phenylpyruvate + NADH + H+ (R01370, EC 1.1.1.237). Catalysed by hydroxyphenylpyruvate reductase: 116255569.
- Phenyllactate <=> Phenylpyruvate. Phenyllactate + NADP+ <=> Phenylpyruvate + NADPH + H+ (R01371, EC 1.1.1.237). Catalysed by hydroxyphenylpyruvate reductase: 116255569.
- Acyl-[acyl-carrier protein] <=> trans-2,3-Dehydroacyl-[acyl-carrier protein]. Acyl-[acyl-carrier protein] + NADP+ <=> trans-2,3-Dehydroacyl-[acyl-carrier protein] + NADPH + H+ (R01404, EC 1.3.1.10, 1.3.1.-). Catalysed by enoyl-[acyl-carrier protein] reductase I: 116256870, 116261443; mitochondrial enoyl-[acyl-carrier protein] reductase / trans-2-enoyl-CoA reductase: 116254607.
- 1,4-beta-D-Xylan <=> D-Xylose. D-Xylose + 1,4-beta-D-Xylan <=> 1,4-beta-D-Xylan + H2O (R01433, EC 3.2.1.37). Catalysed by xylan 1,4-beta-xylosidase: 116248911, 116258666, 116263161.
- D-Xylose <=> D-Xylulose (R01432, EC 5.3.1.5). Catalysed by xylose isomerase: 116257420.
- alpha-D-Xylose 1-phosphate <=> UDP-D-xylose. UTP + alpha-D-Xylose 1-phosphate <=> Diphosphate + UDP-D-xylose (R01471, EC 2.7.7.64). Catalysed by UDP-sugar pyrophosphorylase: 116261024.
- Deoxycytidine <=> dCMP. dCMP + H2O <=> Deoxycytidine + Orthophosphate (R01664, EC 3.1.3.5, 3.1.3.89). Catalysed by 5'/3'-nucleotidase: 116246035, 116248273, 116256150; 5'-deoxynucleotidase: 116245986, 116259947.
- Butanoic acid <=> Butanoyl-CoA. ATP + Butanoic acid + CoA <=> AMP + Diphosphate + Butanoyl-CoA (R01176, EC 6.2.1.2). Catalysed by acetate/butyrate---CoA ligase: 116262904.
- Pyridoxal <=> Pyridoxine. Pyridoxine + NADP+ <=> Pyridoxal + NADPH + H+ (R01708, EC 1.1.1.65). Catalysed by pyridoxine 4-dehydrogenase: 116261847.
- Pyridoxal <=> Pyridoxamine. Pyridoxamine + H2O + Oxygen <=> Pyridoxal + Ammonia + Hydrogen peroxide (R01710, EC 1.4.3.5). Catalysed by pyridoxamine 5'-phosphate oxidase: 116259968.
- Pyridoxal <=> Pyridoxine. Pyridoxine + Oxygen <=> Pyridoxal + Hydrogen peroxide (R01711, EC 1.4.3.5). Catalysed by pyridoxamine 5'-phosphate oxidase: 116259968.
- (R)-S-Lactoylglutathione <=> (R)-Lactate. (R)-S-Lactoylglutathione + H2O <=> Glutathione + (R)-Lactate (R01736, EC 3.1.2.6). Catalysed by hydroxyacylglutathione hydrolase: 116250697, 116261890, 116263010.
- ADP-ribose <=> alpha-D-Ribose 1-phosphate. ADP-ribose + H2O <=> alpha-D-Ribose 1-phosphate + AMP (R01885, EC 3.6.1.21). Catalysed by ADP-sugar diphosphatase: 116263144.
- D-Glucosamine <=> D-Glucosamine 6-phosphate. ATP + D-Glucosamine <=> ADP + D-Glucosamine 6-phosphate (R01961, EC 2.7.1.1). Catalysed by hexokinase: 116248936, 116256027, 116258469, 116260477, 116264647.
- O-Acetyl-L-homoserine <=> L-Homocysteine. O-Acetyl-L-homoserine + Thiosulfate + Thioredoxin + H+ <=> L-Homocysteine + Sulfite + Thioredoxin disulfide + Acetate (R02026). Catalysed by cystathionine gamma-synthase: 116259663.
- Imidazole-4-acetaldehyde <=> Imidazole-4-acetate. Imidazole-4-acetaldehyde + NAD+ + H2O <=> Imidazole-4-acetate + NADH + H+ (R04065, EC 1.2.1.3). Catalysed by aldehyde dehydrogenase (NAD+): 116245278, 116250570, 116259855, 116266918, 116268098; aldehyde dehydrogenase family 7 member A1: 116258957.
- 5alpha-Pregnane-3,20-dione <=> Progesterone. 5alpha-Pregnane-3,20-dione + NADP+ <=> Progesterone + NADPH + H+ (R02208, EC 1.3.1.22). Catalysed by 3-oxo-5-alpha-steroid 4-dehydrogenase 3 / polyprenol reductase: 116261532.
- Arachidonate <=> Phosphatidylcholine. Phosphatidylcholine + H2O <=> 1-Acyl-sn-glycero-3-phosphocholine + Arachidonate (R01317, EC 3.1.1.4). Catalysed by secretory phospholipase A2: 116258519, 116262804; TAG lipase / steryl ester hydrolase / phospholipase A2 / LPA acyltransferase: 116248387.
- Nicotinamide-beta-riboside <=> Nicotinamide D-ribonucleotide. Nicotinamide D-ribonucleotide + H2O <=> Nicotinamide-beta-riboside + Orthophosphate (R02323, EC 3.1.3.5, 3.1.3.-). Catalysed by 5'/3'-nucleotidase: 116246035, 116248273, 116256150; pyrimidine and pyridine-specific 5'-nucleotidase: 116254073, 116261888.
- Nicotinamide D-ribonucleotide <=> NAD+. NAD+ + H2O <=> AMP + Nicotinamide D-ribonucleotide (R00103, EC 3.6.1.22, 3.6.1.9). Catalysed by ectonucleotide pyrophosphatase/phosphodiesterase family member 1/3: 116256814; NAD+ diphosphatase: 116246073.
- Nicotinamide D-ribonucleotide <=> NAD+. ATP + Nicotinamide D-ribonucleotide <=> Diphosphate + NAD+ (R00137, EC 2.7.7.1, 2.7.7.18). Catalysed by nicotinamide mononucleotide adenylyltransferase: 116265142.
- Deoxycytidine <=> Deoxyuridine. Deoxycytidine + H2O <=> Deoxyuridine + Ammonia (R02485, EC 3.5.4.5). Catalysed by cytidine deaminase: 116255444, 116255621.
- Deoxyuridine <=> dUMP. ATP + Deoxyuridine <=> ADP + dUMP (R02099, EC 2.7.1.21). Catalysed by thymidine kinase: 116245285.
- Deoxyuridine <=> dUMP. dUMP + H2O <=> Deoxyuridine + Orthophosphate (R02102, EC 3.1.3.5, 3.1.3.89). Catalysed by 5'/3'-nucleotidase: 116246035, 116248273, 116256150; 5'-deoxynucleotidase: 116245986, 116259947.
- Cinnamaldehyde <=> Cinnamoyl-CoA. Cinnamaldehyde + CoA + NADP+ <=> Cinnamoyl-CoA + NADPH + H+ (R02506, EC 1.2.1.44). Catalysed by cinnamoyl-CoA reductase: 116250086, 116253047, 116260851, 116261329.
- Cinnamoyl-CoA <=> trans-Cinnamate. ATP + trans-Cinnamate + CoA <=> AMP + Diphosphate + Cinnamoyl-CoA (R02255, EC 6.2.1.12). Catalysed by 4-coumarate--CoA ligase: 116248608, 116249613, 116250614, 116252471, 116265998, 116266048.
- (R)-S-Lactoylglutathione <=> Methylglyoxal. (R)-S-Lactoylglutathione <=> Glutathione + Methylglyoxal (R02530, EC 4.4.1.5). Catalysed by lactoylglutathione lyase: 116253630, 116257488, 116264187.
- Prostaglandin F2alpha <=> Prostaglandin E2. Prostaglandin F2alpha + NADP+ <=> Prostaglandin E2 + NADPH + H+ (R02581, EC 1.1.1.184, 1.1.1.189). Catalysed by carbonyl reductase 1: 116250494, 116262611, 116267895.
- Prostaglandin E2 <=> Prostaglandin H2. Prostaglandin H2 <=> Prostaglandin E2 (R02265, EC 5.3.99.3). Catalysed by microsomal prostaglandin-E synthase 2: 116260038, 116261466.
- N-Trimethyl-2-aminoethylphosphonate <=> CMP-N-trimethyl-2-aminoethylphosphonate. CTP + N-Trimethyl-2-aminoethylphosphonate <=> Diphosphate + CMP-N-trimethyl-2-aminoethylphosphonate (R02590, EC 2.7.7.15). Catalysed by choline-phosphate cytidylyltransferase: 116253675, 116265759.
- beta-D-Fructose 2,6-bisphosphate <=> beta-D-Fructose 6-phosphate. beta-D-Fructose 2,6-bisphosphate + H2O <=> beta-D-Fructose 6-phosphate + Orthophosphate (R02731, EC 3.1.3.46). Catalysed by 6-phosphofructo-2-kinase / fructose-2,6-biphosphatase 3: 116254252.
- beta-D-Fructose 6-phosphate <=> alpha-D-Glucose 6-phosphate. alpha-D-Glucose 6-phosphate <=> beta-D-Fructose 6-phosphate (R02740, EC 5.3.1.9). Catalysed by glucose-6-phosphate isomerase: 116262580, 116264147.
- 2-Deoxy-D-ribose 5-phosphate <=> Deoxyribose. 2-Deoxy-D-ribose 5-phosphate + ADP <=> Deoxyribose + ATP (R02750, EC 2.7.1.15). Catalysed by ribokinase: 116264075.
- 3-Oxoacyl-[acyl-carrier protein] <=> (3R)-3-Hydroxyacyl-[acyl-carrier protein]. (3R)-3-Hydroxyacyl-[acyl-carrier protein] + NADP+ <=> 3-Oxoacyl-[acyl-carrier protein] + NADPH + H+ (R02767, EC 1.1.1.100). Catalysed by 3-oxoacyl-[acyl-carrier protein] reductase: 116246952, 116247867, 116264358.
- (3R)-3-Hydroxyacyl-[acyl-carrier protein] <=> trans-2,3-Dehydroacyl-[acyl-carrier protein]. (3R)-3-Hydroxyacyl-[acyl-carrier protein] <=> trans-2,3-Dehydroacyl-[acyl-carrier protein] + H2O (R10208, EC 4.2.1.59). Catalysed by 3-hydroxyacyl-[acyl-carrier-protein] dehydratase: 116259030.
- UDPMurNAc(oyl-L-Ala-D-gamma-Glu-L-Lys-D-Ala-D-Ala) <=> MurAc(oyl-L-Ala-D-gamma-Glu-L-Lys-D-Ala-D-Ala)-diphospho-undecaprenol. UDPMurNAc(oyl-L-Ala-D-gamma-Glu-L-Lys-D-Ala-D-Ala) + di-trans,poly-cis-Undecaprenyl phosphate <=> UMP + MurAc(oyl-L-Ala-D-gamma-Glu-L-Lys-D-Ala-D-Ala)-diphospho-undecaprenol (R05629, EC 2.7.8.13). Catalysed by phospho-N-acetylmuramoyl-pentapeptide-transferase: 116263942.
- MurAc(oyl-L-Ala-D-gamma-Glu-L-Lys-D-Ala-D-Ala)-diphospho-undecaprenol <=> Undecaprenyl-diphospho-N-acetylmuramoyl-(N-acetylglucosamine)-L-alanyl-gamma-D-glutamyl-L-lysyl-D-alanyl-D-alanine. MurAc(oyl-L-Ala-D-gamma-Glu-L-Lys-D-Ala-D-Ala)-diphospho-undecaprenol + UDP-N-acetyl-alpha-D-glucosamine <=> Undecaprenyl-diphospho-N-acetylmuramoyl-(N-acetylglucosamine)-L-alanyl-gamma-D-glutamyl-L-lysyl-D-alanyl-D-alanine + UDP (R05662, EC 2.4.1.227). Catalysed by UDP-N-acetylglucosamine--N-acetylmuramyl-(pentapeptide) pyrophosphoryl-undecaprenol N-acetylglucosamine transferase: 116247144.
- XTP <=> Xanthosine 5'-phosphate. XTP + H2O <=> Xanthosine 5'-phosphate + Diphosphate (R02720, EC 3.6.1.66). Catalysed by XTP/dITP diphosphohydrolase: 116265953, 116267949.
- Tropine <=> Tropinone. Tropine + NADP+ <=> Tropinone + NADPH + H+ (R02832, EC 1.1.1.206). Catalysed by tropinone reductase I: 116253983, 116253984, 116255201.
- Leukotriene B4 <=> Leukotriene A4. Leukotriene A4 + H2O <=> Leukotriene B4 (R03057, EC 3.3.2.6). Catalysed by leukotriene-A4 hydrolase: 116249018.
- Kaempferol <=> Dihydrokaempferol. Dihydrokaempferol + 2-Oxoglutarate + Oxygen <=> Kaempferol + Succinate + CO2 + H2O (R03126, EC 1.14.20.6). Catalysed by flavonol synthase: 116259344, 116261229.
- O-Acetyl-L-homoserine <=> L-Cystathionine. O-Acetyl-L-homoserine + L-Cysteine <=> L-Cystathionine + Acetate (R03217, EC 2.5.1.48). Catalysed by cystathionine gamma-synthase: 116259663.
- 4-Trimethylammoniobutanal <=> 4-Trimethylammoniobutanoate. 4-Trimethylammoniobutanal + NAD+ + H2O <=> 4-Trimethylammoniobutanoate + NADH + H+ (R03283, EC 1.2.1.3). Catalysed by aldehyde dehydrogenase (NAD+): 116245278, 116250570, 116259855, 116266918, 116268098; aldehyde dehydrogenase family 7 member A1: 116258957.
- (R)-3-(4-Hydroxyphenyl)lactate <=> 3-(4-Hydroxyphenyl)pyruvate. (R)-3-(4-Hydroxyphenyl)lactate + NAD+ <=> 3-(4-Hydroxyphenyl)pyruvate + NADH + H+ (R03337, EC 1.1.1.237). Catalysed by hydroxyphenylpyruvate reductase: 116255569.
- (R)-3-(4-Hydroxyphenyl)lactate <=> 3-(4-Hydroxyphenyl)pyruvate. (R)-3-(4-Hydroxyphenyl)lactate + NADP+ <=> 3-(4-Hydroxyphenyl)pyruvate + NADPH + H+ (R03339, EC 1.1.1.237). Catalysed by hydroxyphenylpyruvate reductase: 116255569.
- (R)-3-(3,4-Dihydroxyphenyl)lactate <=> 3-(3,4-Dihydroxyphenyl)pyruvate. (R)-3-(3,4-Dihydroxyphenyl)lactate + NAD+ <=> 3-(3,4-Dihydroxyphenyl)pyruvate + NADH + H+ (R03373, EC 1.1.1.237). Catalysed by hydroxyphenylpyruvate reductase: 116255569.
- 1D-myo-Inositol 3,4,5,6-tetrakisphosphate <=> 1D-myo-Inositol 1,3,4,5,6-pentakisphosphate. ATP + 1D-myo-Inositol 3,4,5,6-tetrakisphosphate <=> ADP + 1D-myo-Inositol 1,3,4,5,6-pentakisphosphate (R03479, EC 2.7.1.134). Catalysed by inositol-1,3,4-trisphosphate 5/6-kinase / inositol-tetrakisphosphate 1-kinase: 116246407, 116249646, 116250722, 116252853, 116255645, 116266486.
- 2-Hydroxyglutarate <=> 2-Oxoglutarate. 2-Hydroxyglutarate + FAD <=> 2-Oxoglutarate + FADH2 (R03534, EC 1.1.99.2). Catalysed by 2-hydroxyglutarate dehydrogenase: 116260468.
- 3'-AMP <=> Adenosine. 3'-AMP + H2O <=> Adenosine + Orthophosphate (R01562, EC 3.1.3.6). Catalysed by 5'/3'-nucleotidase: 116246035, 116248273, 116256150.
- 3'-UMP <=> Uridine. 3'-UMP + H2O <=> Uridine + Orthophosphate (R01877, EC 3.1.3.6). Catalysed by 5'/3'-nucleotidase: 116246035, 116248273, 116256150.
- Cyanate <=> Carbamate. Cyanate + H+ + HCO3- <=> CO2 + Carbamate (R03546, EC 4.2.1.104). Catalysed by cyanate lyase: 116266155.
- Carbamate <=> Carbamoyl phosphate. ATP + Carbamate <=> ADP + Carbamoyl phosphate (R01395, EC 6.3.5.5). Catalysed by carbamoyl-phosphate synthase large subunit: 116254216; carbamoyl-phosphate synthase small subunit: 116253733.
- L-Selenocysteine <=> L-Alanine + Hydrogen selenide. L-Selenocysteine + Reduced acceptor <=> Hydrogen selenide + L-Alanine + Acceptor (R03599, EC 4.4.1.16). Catalysed by cysteine desulfurase / selenocysteine lyase: 116263446.
- (9Z,11E)-(13S)-13-Hydroperoxyoctadeca-9,11-dienoic acid <=> Linoleate. Linoleate + Oxygen <=> (9Z,11E)-(13S)-13-Hydroperoxyoctadeca-9,11-dienoic acid (R03626, EC 1.13.11.12). Catalysed by lipoxygenase: 116246061, 116248569, 116254375, 116259457.
- Linoleate <=> Phosphatidylcholine. Phosphatidylcholine + H2O <=> 1-Acyl-sn-glycero-3-phosphocholine + Linoleate (R07064, EC 3.1.1.4). Catalysed by secretory phospholipase A2: 116258519, 116262804; TAG lipase / steryl ester hydrolase / phospholipase A2 / LPA acyltransferase: 116248387.
- Glutaminyl-tRNA <=> L-Glutamine. ATP + L-Glutamine + tRNA(Gln) <=> AMP + Diphosphate + Glutaminyl-tRNA (R03652, EC 6.1.1.18). Catalysed by glutaminyl-tRNA synthetase: 116248069.
- Aminoacetone <=> Methylglyoxal. Aminoacetone + H2O + Oxygen <=> Methylglyoxal + Ammonia + Hydrogen peroxide (R02529, EC 1.4.3.21). Catalysed by primary-amine oxidase: 116250522, 116257595.
- Phylloquinone <=> Phylloquinol. Phylloquinone + NADH + H+ <=> Phylloquinol + NAD+ (R03816, EC 1.6.5.2). Catalysed by NAD(P)H dehydrogenase (quinone): 116246415, 116250159, 116256029, 116256930, 116263505.
- Tryparedoxin <=> Tryparedoxin disulfide. 2'-Deoxyribonucleoside diphosphate + Tryparedoxin disulfide + H2O <=> Ribonucleoside diphosphate + Tryparedoxin (R08363, EC 1.17.4.1). Catalysed by ribonucleoside-diphosphate reductase subunit M1: 116244989, 116265082, 116266988; ribonucleoside-diphosphate reductase subunit M2: 116247188, 116250976, 116264132, 116268004.
- Protein lysine <=> Protein N6-methyl-L-lysine. Protein lysine + S-Adenosyl-L-methionine <=> Protein N6-methyl-L-lysine + S-Adenosyl-L-homocysteine (R03875, EC 2.1.1.354, 2.1.1.355, 2.1.1.356, 2.1.1.357, 2.1.1.368, 2.1.1.369, 2.1.1.60). Catalysed by [histone H3]-lysine9 N-trimethyltransferase EHMT: 116257570, 116265645; [histone H3]-lysine4/36 N-trimethyltransferase SMYD: 116259409; [histone H3]-lysine27 N-trimethyltransferase EZH2: 116262371; [histone H3]-lysine36 N-dimethyltransferase SETMAR: 116246920; calmodulin-lysine N-methyltransferase: 116259829; [histone H3]-lysine4 N-trimethyltransferase ATXR3: 116260201; [histone H3]-lysine9 N-dimethyltransferase: 116252425, 116252925; [histone H3]-lysine27 N-methyltransferase: 116247550, 116248542.
- Protein N6-methyl-L-lysine <=> Protein N6,N6-dimethyl-L-lysine. S-Adenosyl-L-methionine + Protein N6-methyl-L-lysine <=> S-Adenosyl-L-homocysteine + Protein N6,N6-dimethyl-L-lysine (R04866, EC 2.1.1.354, 2.1.1.355, 2.1.1.356, 2.1.1.357, 2.1.1.368, 2.1.1.60). Catalysed by [histone H3]-lysine9 N-trimethyltransferase EHMT: 116257570, 116265645; [histone H3]-lysine4/36 N-trimethyltransferase SMYD: 116259409; [histone H3]-lysine27 N-trimethyltransferase EZH2: 116262371; [histone H3]-lysine36 N-dimethyltransferase SETMAR: 116246920; calmodulin-lysine N-methyltransferase: 116259829; [histone H3]-lysine4 N-trimethyltransferase ATXR3: 116260201; [histone H3]-lysine9 N-dimethyltransferase: 116252425, 116252925.
- Protein N6,N6-dimethyl-L-lysine <=> Protein N6,N6,N6-trimethyl-L-lysine. S-Adenosyl-L-methionine + Protein N6,N6-dimethyl-L-lysine <=> S-Adenosyl-L-homocysteine + Protein N6,N6,N6-trimethyl-L-lysine (R04867, EC 2.1.1.354, 2.1.1.355, 2.1.1.356, 2.1.1.60). Catalysed by [histone H3]-lysine9 N-trimethyltransferase EHMT: 116257570, 116265645; [histone H3]-lysine4/36 N-trimethyltransferase SMYD: 116259409; [histone H3]-lysine27 N-trimethyltransferase EZH2: 116262371; calmodulin-lysine N-methyltransferase: 116259829; [histone H3]-lysine4 N-trimethyltransferase ATXR3: 116260201.
- Glutaminyl-tRNA <=> L-Glutamyl-tRNA(Gln). Glutaminyl-tRNA + L-Glutamate + Orthophosphate + ADP <=> L-Glutamyl-tRNA(Gln) + L-Glutamine + ATP + H2O (R03905, EC 6.3.5.7). Catalysed by aspartyl-tRNA(Asn)/glutamyl-tRNA(Gln) amidotransferase subunit A: 116248595; aspartyl-tRNA(Asn)/glutamyl-tRNA(Gln) amidotransferase subunit B: 116246359, 116251304; aspartyl-tRNA(Asn)/glutamyl-tRNA(Gln) amidotransferase subunit C: 116267797.
- 1,4-beta-D-Xylan <=> UDP-D-xylose. UDP-D-xylose + 1,4-beta-D-Xylan <=> UDP + 1,4-beta-D-Xylan (R03928, EC 2.4.2.24). Catalysed by 1,4-beta-D-xylan synthase: 116254547.
- 3'-CMP <=> Cytidine. 3'-CMP + H2O <=> Cytidine + Orthophosphate (R02370, EC 3.1.3.6). Catalysed by 5'/3'-nucleotidase: 116246035, 116248273, 116256150.
- 3-Hydroxyisovaleryl-CoA <=> 3-Methylcrotonyl-CoA. 3-Hydroxyisovaleryl-CoA <=> 3-Methylcrotonyl-CoA + H2O (R04137, EC 4.2.1.17). Catalysed by enoyl-CoA hydratase: 116263230.
- Globoside <=> alpha-D-Galactosyl-(1->4)-beta-D-galactosyl-(1->4)-beta-D-glucosyl-(1<->1)-ceramide. alpha-D-Galactosyl-(1->4)-beta-D-galactosyl-(1->4)-beta-D-glucosyl-(1<->1)-ceramide + N-Acetyl-D-galactosamine <=> Globoside + H2O (R04184, EC 3.2.1.52). Catalysed by hexosaminidase: 116245495, 116245496, 116256204, 116258719, 116268047.
- alpha-D-Galactosyl-(1->4)-beta-D-galactosyl-(1->4)-beta-D-glucosyl-(1<->1)-ceramide <=> Lactosylceramide. alpha-D-Galactosyl-(1->4)-beta-D-galactosyl-(1->4)-beta-D-glucosyl-(1<->1)-ceramide + H2O <=> D-Galactose + Lactosylceramide (R03618, EC 3.2.1.22). Catalysed by alpha-galactosidase: 116248137, 116262350, 116264014.
- (2S,3S)-3-Hydroxy-2-methylbutanoyl-CoA <=> 2-Methylbut-2-enoyl-CoA. (2S,3S)-3-Hydroxy-2-methylbutanoyl-CoA <=> 2-Methylbut-2-enoyl-CoA + H2O (R04204, EC 4.2.1.17). Catalysed by enoyl-CoA hydratase: 116263230.
- 2-Aminoethylphosphonate <=> CMP-2-aminoethylphosphonate. CTP + 2-Aminoethylphosphonate <=> Diphosphate + CMP-2-aminoethylphosphonate (R04247, EC 2.7.7.14). Catalysed by ethanolamine-phosphate cytidylyltransferase: 116254870, 116254871.
- CMP-2-aminoethylphosphonate <=> Diacylglyceryl-2-aminoethylphosphonate. CMP-2-aminoethylphosphonate + 1,2-Diacyl-sn-glycerol <=> CMP + Diacylglyceryl-2-aminoethylphosphonate (R04920, EC 2.7.8.1). Catalysed by ethanolaminephosphotransferase: 116264377, 116268162.
- O-1-Alk-1-enyl-2-acyl-sn-glycero-3-phosphoethanolamine <=> 1-Alkenyl-2-acylglycerol. O-1-Alk-1-enyl-2-acyl-sn-glycero-3-phosphoethanolamine + H2O <=> 1-Alkenyl-2-acylglycerol + Ethanolamine phosphate (R07381, EC 3.1.4.3). Catalysed by phospholipase C: 116253661, 116254466, 116257303, 116258108, 116267527.
- O-1-Alk-1-enyl-2-acyl-sn-glycero-3-phosphoethanolamine <=> 1-Alkenyl-2-acylglycerol. O-1-Alk-1-enyl-2-acyl-sn-glycero-3-phosphoethanolamine + CMP <=> 1-Alkenyl-2-acylglycerol + CDP-ethanolamine (R07384, EC 2.7.8.1). Catalysed by ethanolaminephosphotransferase: 116264377, 116268162.
- O-1-Alk-1-enyl-2-acyl-sn-glycero-3-phosphoethanolamine <=> 2-Acyl-1-(1-alkenyl)-sn-glycero-3-phosphate. O-1-Alk-1-enyl-2-acyl-sn-glycero-3-phosphoethanolamine + H2O <=> 2-Acyl-1-(1-alkenyl)-sn-glycero-3-phosphate + Ethanolamine (R07385, EC 3.1.4.4). Catalysed by phospholipase D1/2: 116246145, 116247725, 116251054, 116253133, 116254934, 116255657, 116260858, 116261045, 116262022, 116262536, 116267537; phospholipase D3/4: 116252932.
- Phosphatidylinositol-3,4,5-trisphosphate <=> 1-Phosphatidyl-D-myo-inositol 4,5-bisphosphate. Phosphatidylinositol-3,4,5-trisphosphate + H2O <=> 1-Phosphatidyl-D-myo-inositol 4,5-bisphosphate + Orthophosphate (R04513, EC 3.1.3.67). Catalysed by phosphatidylinositol-3,4,5-trisphosphate 3-phosphatase and dual-specificity protein phosphatase PTEN: 116250528, 116260975.
- D-Galactosyl-N-acetyl-D-galactosaminyl-(N-acetylneuraminyl)-D-galactosyl-D-glucosylceramide <=> N-Acetyl-D-galactosaminyl-(N-acetylneuraminyl)-D-galactosyl-D-glucosylceramide. D-Galactosyl-N-acetyl-D-galactosaminyl-(N-acetylneuraminyl)-D-galactosyl-D-glucosylceramide + H2O <=> N-Acetyl-D-galactosaminyl-(N-acetylneuraminyl)-D-galactosyl-D-glucosylceramide + D-Galactose (R04633, EC 3.2.1.23). Catalysed by beta-galactosidase: 116256817.
- N-Acetyl-D-galactosaminyl-(N-acetylneuraminyl)-D-galactosyl-D-glucosylceramide <=> GM3. N-Acetyl-D-galactosaminyl-(N-acetylneuraminyl)-D-galactosyl-D-glucosylceramide + H2O <=> GM3 + N-Acetyl-D-galactosamine (R04586, EC 3.2.1.52). Catalysed by hexosaminidase: 116245495, 116245496, 116256204, 116258719, 116268047.
- 5-Hydroxyindoleacetaldehyde <=> 5-Hydroxyindoleacetate. 5-Hydroxyindoleacetaldehyde + NAD+ + H2O <=> 5-Hydroxyindoleacetate + H+ + NADH (R04903, EC 1.2.1.3). Catalysed by aldehyde dehydrogenase (NAD+): 116245278, 116250570, 116259855, 116266918, 116268098; aldehyde dehydrogenase family 7 member A1: 116258957.
- 5-Hydroxykynurenamine <=> 5-Hydroxykynurenine. 5-Hydroxykynurenamine + CO2 <=> 5-Hydroxykynurenine (R04909, EC 4.1.1.28). Catalysed by aromatic-L-amino-acid/L-tryptophan decarboxylase: 116248435, 116251327, 116263521, 116263822, 116265509, 116267273.
- L-Selenocysteine <=> L-Selenocystathionine. O-Phosphorylhomoserine + L-Selenocysteine <=> L-Selenocystathionine + Orthophosphate (R04944, EC 2.5.1.48). Catalysed by cystathionine gamma-synthase: 116259663.
- L-Selenocystathionine <=> Selenohomocysteine. L-Selenocystathionine + H2O <=> Selenohomocysteine + Ammonia + Pyruvate (R04941, EC 4.4.1.13). Catalysed by cysteine-S-conjugate beta-lyase: 116262318.
- Selenohomocysteine <=> L-Selenomethionine. Selenohomocysteine + 5-Methyltetrahydropteroyltri-L-glutamate <=> L-Selenomethionine + Tetrahydropteroyltri-L-glutamate (R09365, EC 2.1.1.14). Catalysed by 5-methyltetrahydropteroyltriglutamate--homocysteine methyltransferase: 116248427, 116256351, 116259904.
- L-Selenomethionine <=> Methaneselenol. L-Selenomethionine + H2O <=> Methaneselenol + Ammonia + 2-Oxobutanoate (R04770, EC 4.4.1.11). Catalysed by methionine-gamma-lyase: 116263020.
- L-Selenomethionine <=> Se-Methylselenomethionine. S-Adenosyl-L-methionine + L-Selenomethionine <=> S-Adenosyl-L-homocysteine + Se-Methylselenomethionine (R04772, EC 2.1.1.12). Catalysed by methionine S-methyltransferase: 116250620.
- L-Selenomethionine <=> Selenomethionyl-tRNA(Met). ATP + L-Selenomethionine + tRNA(Met) <=> AMP + Diphosphate + Selenomethionyl-tRNA(Met) (R04773, EC 6.1.1.10). Catalysed by methionyl-tRNA synthetase: 116253214, 116259497, 116267083.
- L-Selenocysteine <=> L-Selenocystathionine. O-Succinyl-L-homoserine + L-Selenocysteine <=> L-Selenocystathionine + Succinate (R04946, EC 2.5.1.48). Catalysed by cystathionine gamma-synthase: 116259663.
- GA1 <=> GA2. GA1 + H2O <=> GA2 + D-Galactose (R05112, EC 3.2.1.23). Catalysed by beta-galactosidase: 116256817.
- GA2 <=> Lactosylceramide. GA2 + H2O <=> Lactosylceramide + N-Acetyl-D-galactosamine (R03492, EC 3.2.1.52). Catalysed by hexosaminidase: 116245495, 116245496, 116256204, 116258719, 116268047.
- Guanosine 3'-phosphate <=> Guanosine. Guanosine 3'-phosphate + H2O <=> Guanosine + Orthophosphate (R02148, EC 3.1.3.6). Catalysed by 5'/3'-nucleotidase: 116246035, 116248273, 116256150.
- trans-3-Chloroacrylic acid <=> trans-3-Chloroallyl aldehyde. trans-3-Chloroallyl aldehyde + H2O <=> trans-3-Chloroacrylic acid + 2 H+ (R05237, EC 1.2.1.3). Catalysed by aldehyde dehydrogenase (NAD+): 116245278, 116250570, 116259855, 116266918, 116268098.

The pathway described above: Metabolic pathways - Nymphaea colorata (blue-petal water lily)
KEGG pathway ncol01100
